Nitrogen cycle - Mycobacterium tuberculosis KZN 1435
KEGG pathway mtb01310
Organism: Mycobacterium tuberculosis KZN 1435 (Prokaryotes > Bacteria > Actinomycetota > Mycobacterium)
Projected from a reference pathway through KEGG orthologs, so not all of it need apply to this organism.
Class: Pathway map

[Dissimilatory nitrate reduction, nitrate => ammonia (module M00530, complete in this genome)]
Step 1: Nitrate => Nitrite. Nitrite + Acceptor + H2O <=> Nitrate + Reduced acceptor (R00798, EC 1.7.99.-). Catalysed by nitrate reductase / nitrite oxidoreductase, alpha subunit: TBMG_02259, TBMG_02820; nitrate reductase / nitrite oxidoreductase, beta subunit: TBMG_02819; nitrate reductase gamma subunit: TBMG_02817. Alternatively: Nitrate + Hydroquinone <=> Nitrite + Quinone + H2O (R09497, EC 1.7.5.1). Catalysed by nitrate reductase / nitrite oxidoreductase, alpha subunit: TBMG_02259, TBMG_02820; nitrate reductase / nitrite oxidoreductase, beta subunit: TBMG_02819; nitrate reductase gamma subunit: TBMG_02817.
Step 2: Nitrite => Ammonia. Ammonia + 3 NAD+ + 2 H2O <=> Nitrite + 3 NADH + 3 H+ (R00787, EC 1.7.1.15). Catalysed by nitrite reductase (NADH) large subunit: TBMG_00254; nitrite reductase (NADH) small subunit: TBMG_00255.

[Modules complete in this genome]
* Dissimilatory nitrate reduction, nitrate => ammonia (M00530)
